Path2Models BMID000000142470: Biotin metabolism
Organism: Oscillatoria nigro-viridis PCC 7112
15 reactions and 12 genes.
The model assigns no subsystems; reactions are grouped by the KEGG pathway of their KEGG reaction, so a group may be only a fragment of its pathway. Arrows are two-way because the pipeline did not curate directions.

- H(+) + AMP + Holo-[carboxylase] <-> biotinyl-5'-AMP + Apo-[carboxylase] in the intracellular. Biotinyl-5'-AMP:apo-[carboxylase] ligase (AMP-forming) (EC 6.3.4.10, 6.3.4.11, 6.3.4.15, 6.3.4.9), encoded by Osc7112_0384.
- H(+) + ATP + biotin <-> diphosphate(3-) + biotinyl-5'-AMP in the intracellular. biotin:CoA ligase (AMP-forming) (EC 6.2.1.11, 6.3.4.10, 6.3.4.11, 6.3.4.15, 6.3.4.9), encoded by Osc7112_0384.
- 2 H(+) + dethiobiotin(1-) + 2 S-adenosyl-L-methionine + 2 e(-) + a sulfur acceptor <-> biotin + 2 5'-deoxyadenosine + 2 L-methionine zwitterion in the intracellular. dethiobiotin:sulfur sulfurtransferase (EC 2.8.1.6), encoded by Osc7112_1723.
- 3 H(+) + dethiobiotin(1-) + ADP + phosphate <-> 7,8-diaminononanoate cation + CO(2) + ATP in the intracellular. 7,8-Diaminononanoate:carbon-dioxide cyclo-ligase (EC 6.3.3.3), encoded by Osc7112_3219.
- H(+) + L-alanine zwitterion + pimeloyl-CoA(5-) <-> 8-amino-7-oxononanoic acid zwitterion + CoA + CO(2) in the intracellular. 6-Carboxyhexanoyl-CoA:L-alanine C-carboxyhexanoyltransferase (decarboxylating) (EC 2.3.1.47), encoded by Osc7112_2450.
- 8-amino-7-oxononanoic acid zwitterion + S-adenosyl-L-methionine <-> 7,8-diaminononanoate cation + S-adenosyl-4-methylthio-2-oxobutanoate in the intracellular. S-Adenosyl-L-methionine:8-amino-7-oxononanoate aminotransferase (EC 2.6.1.62), encoded by Osc7112_1722.
- 8-amino-7-oxononanoic acid zwitterion + CO(2) + holo-[acyl-carrier protein] <-> Pimelyl-[acyl-carrier protein] + L-alanine zwitterion in the intracellular. RXN-11484.c (EC 2.3.1.47), encoded by Osc7112_2450.
- CO(2) + holo-[acyl-carrier protein] + 3-Ketopimeloyl-[acp] methyl ester <-> carboxyacetyl-[acyl-carrier protein] + Glutaryl-[acp] methyl ester in the intracellular. glutaryl-[acp]-methyl-ester:malonyl-[acyl-carrier protein] C-acyltransferase (decarboxylating) (EC 2.3.1.179, 2.3.1.41), encoded by Osc7112_1322 or Osc7112_2221.
- H(+) + NADPH + Enoylglutaryl-[acp] methyl ester <-> NADP(+) + Glutaryl-[acp] methyl ester in the intracellular. glutaryl-[acp]-methyl-ester:NADP+ oxidoreductase (EC 1.3.1.10), encoded by Osc7112_5424.
- H(+) + NADPH + 3-Ketoglutaryl-[acp] methyl ester <-> NADP(+) + 3-Hydroxyglutaryl-[acp] methyl ester in the intracellular. 3-hydroxyglutaryl-[acp]-methyl-ester:NADP+ oxidoreductase (EC 1.1.1.100), encoded by Osc7112_0450 or Osc7112_2621 or Osc7112_5014.
- H2O + Enoylglutaryl-[acp] methyl ester <-> 3-Hydroxyglutaryl-[acp] methyl ester in the intracellular. 3-hydroxyglutaryl-[acp]-methyl-ester hydro-lyase (EC 4.2.1.59), encoded by Osc7112_4404.
- H(+) + NADPH + 3-Ketopimeloyl-[acp] methyl ester <-> NADP(+) + 3-Hydroxypimeloyl-[acp] methyl ester in the intracellular. 3-hydroxypimeloyl-[acp]-methyl-ester:NADP+ oxidoreductase (EC 1.1.1.100), encoded by Osc7112_0450 or Osc7112_2621 or Osc7112_5014.
- H2O + Enoylpimeloyl-[acp] methyl ester <-> 3-Hydroxypimeloyl-[acp] methyl ester in the intracellular. 3-hydroxypimeloyl-[acp]-methyl-ester hydro-lyase (EC 4.2.1.59), encoded by Osc7112_4404.
- H(+) + NADPH + Enoylpimeloyl-[acp] methyl ester <-> Pimelyl-[acyl-carrier protein] methyl ester + NADP(+) in the intracellular. pimelyl-[acyl-carrier protein]-methyl-ester:NADP+ oxidoreductase (EC 1.3.1.10), encoded by Osc7112_5424.
- CO(2) + holo-[acyl-carrier protein] + 3-Ketoglutaryl-[acp] methyl ester <-> carboxyacetyl-[acyl-carrier protein] + Malonyl-[acp] methyl ester in the intracellular. malonyl-[acyl-carrier protein]-methyl-ester:malonyl-[acyl-carrier protein] C-acyltransferase (EC 2.3.1.179, 2.3.1.41), encoded by Osc7112_1322 or Osc7112_2221.